A KEGG organism pathway
Organism: Caldanaerobacter subterraneus subsp. tengcongensis (Prokaryotes > Bacteria > Clostridia > Caldanaerobacter)
Genes are placed on KEGG's reference pathway by orthology. The organism may not use every step.

## Reaction sequence 1
1. D-Fructose 6-phosphate + D-Glyceraldehyde 3-phosphate <=> D-Erythrose 4-phosphate + D-Xylulose 5-phosphate (R01067, EC 2.2.1.1). Catalysed by transketolase: TktA (TTE0190).
2. D-Erythrose 4-phosphate + D-Fructose 6-phosphate <=> Sedoheptulose 7-phosphate + D-Glyceraldehyde 3-phosphate. Sedoheptulose 7-phosphate + D-Glyceraldehyde 3-phosphate <=> D-Erythrose 4-phosphate + D-Fructose 6-phosphate (R08575, EC 2.2.1.2). Catalysed by transaldolase: MipB (TTE1918).
3. Sedoheptulose 7-phosphate + D-Glyceraldehyde 3-phosphate <=> D-Ribose 5-phosphate + D-Xylulose 5-phosphate (R01641, EC 2.2.1.1). Catalysed by transketolase: TktA.
4. D-Xylulose 5-phosphate <=> D-Ribulose 5-phosphate. D-Ribulose 5-phosphate <=> D-Xylulose 5-phosphate (R01529, EC 5.1.3.1). Catalysed by ribulose-phosphate 3-epimerase: Rpe (TTE0185), Rpe2 (TTE1498).
5. D-Ribulose 5-phosphate <=> D-Ribose 5-phosphate. D-Ribose 5-phosphate <=> D-Ribulose 5-phosphate (R01056, EC 5.3.1.6). Catalysed by ribose 5-phosphate isomerase B: RpiB (TTE0146).

## Reaction sequence 2
1. Acetyl-CoA <=> Acetyl phosphate. Acetyl-CoA + Orthophosphate <=> CoA + Acetyl phosphate (R00230, EC 2.3.1.8). Catalysed by phosphate acetyltransferase: Pta (TTE1482).
2. Acetyl phosphate <=> Acetate. ATP + Acetate <=> ADP + Acetyl phosphate (R00315, EC 2.7.2.1). Catalysed by acetate kinase: ackA (TTE1481).

## Reaction sequence 3 (genes listed for only part of it)
1. beta-D-Glucose 6-phosphate <=> D-Glucono-1,5-lactone 6-phosphate. beta-D-Glucose 6-phosphate + NADP+ <=> D-Glucono-1,5-lactone 6-phosphate + NADPH + H+ (R02736, EC 1.1.1.363, 1.1.1.49). Catalysed by glucose-6-phosphate 1-dehydrogenase: Zwf (TTE1005). Alternatively: beta-D-Glucose 6-phosphate + NAD+ <=> D-Glucono-1,5-lactone 6-phosphate + NADH + H+ (R10907, EC 1.1.1.363). Catalysed by glucose-6-phosphate 1-dehydrogenase: Zwf.
2. D-Glucono-1,5-lactone 6-phosphate <=> 6-Phospho-D-gluconate. Reaction R02035. No gene is listed for this step.
3. 6-Phospho-D-gluconate <=> D-Ribulose 5-phosphate. 6-Phospho-D-gluconate + NADP+ <=> D-Ribulose 5-phosphate + CO2 + NADPH + H+ (R01528, EC 1.1.1.44). Catalysed by 6-phosphogluconate dehydrogenase: Gnd (TTE0195), Gnd2 (TTE1941). Alternatively: 6-Phospho-D-gluconate + NAD+ <=> D-Ribulose 5-phosphate + CO2 + NADH + H+ (R10221, EC 1.1.1.343). Catalysed by 6-phosphogluconate dehydrogenase: Gnd, Gnd2.
4. D-Ribulose 5-phosphate <=> D-Xylulose 5-phosphate. Reaction R01529 (Rpe, Rpe2), as in step 4 of reaction sequence 1.
5. From the product of step 3: D-Ribulose 5-phosphate <=> D-Ribose 5-phosphate. Reaction R01056 (RpiB), as in step 5 of reaction sequence 1.
6. D-Ribose 5-phosphate + D-Xylulose 5-phosphate <=> Sedoheptulose 7-phosphate + D-Glyceraldehyde 3-phosphate. Reaction R01641 (TktA), as in step 3 of reaction sequence 1.
7. Sedoheptulose 7-phosphate + D-Glyceraldehyde 3-phosphate <=> D-Erythrose 4-phosphate + D-Fructose 6-phosphate. Reaction R08575 (MipB), as in step 2 of reaction sequence 1.
8. D-Erythrose 4-phosphate + D-Xylulose 5-phosphate <=> D-Fructose 6-phosphate + D-Glyceraldehyde 3-phosphate. Reaction R01067 (TktA), as in step 1 of reaction sequence 1.
9. D-Fructose 6-phosphate <=> alpha-D-Glucose 6-phosphate. alpha-D-Glucose 6-phosphate <=> D-Fructose 6-phosphate (R13199, EC 5.3.1.9). Catalysed by glucose-6-phosphate isomerase: Pgi (TTE1806).
10. alpha-D-Glucose 6-phosphate <=> beta-D-Glucose 6-phosphate (R02739, EC 5.3.1.9). Catalysed by glucose-6-phosphate isomerase: Pgi.

## Reaction sequence 4 (genes listed for only part of it)
1. CO2 + D-Ribulose 1,5-bisphosphate <=> 3-Phospho-D-glycerate. Reaction R00024. No gene is listed for this step.
2. 3-Phospho-D-glycerate <=> 3-Phospho-D-glyceroyl phosphate. ATP + 3-Phospho-D-glycerate <=> ADP + 3-Phospho-D-glyceroyl phosphate (R01512, EC 2.7.2.3). Catalysed by phosphoglycerate kinase: Pgk (TTE1761).
3. 3-Phospho-D-glyceroyl phosphate <=> D-Glyceraldehyde 3-phosphate. D-Glyceraldehyde 3-phosphate + Orthophosphate + NAD+ <=> 3-Phospho-D-glyceroyl phosphate + NADH + H+ (R01061, EC 1.2.1.12). Catalysed by glyceraldehyde 3-phosphate dehydrogenase (phosphorylating): GapA (TTE1762).
4. D-Glyceraldehyde 3-phosphate <=> Glycerone phosphate (R01015, EC 5.3.1.1). Catalysed by triosephosphate isomerase (TIM): TpiA (TTE1760).
5. D-Glyceraldehyde 3-phosphate + Glycerone phosphate <=> D-Fructose 1,6-bisphosphate. D-Fructose 1,6-bisphosphate <=> Glycerone phosphate + D-Glyceraldehyde 3-phosphate (R01068, EC 4.1.2.13). Catalysed by fructose 1,6-bisphosphate aldolase/phosphatase: TTE0285; fructose-bisphosphate aldolase, class II: Fba (TTE0137).
6. D-Fructose 1,6-bisphosphate <=> D-Fructose 6-phosphate. D-Fructose 1,6-bisphosphate + H2O <=> D-Fructose 6-phosphate + Orthophosphate (R00762, EC 3.1.3.11). Catalysed by fructose 1,6-bisphosphate aldolase/phosphatase: TTE0285.
7. D-Fructose 6-phosphate + D-Glyceraldehyde 3-phosphate <=> D-Erythrose 4-phosphate + D-Xylulose 5-phosphate. Reaction R01067 (TktA), as in step 1 of reaction sequence 1.
8. D-Erythrose 4-phosphate + Glycerone phosphate <=> Sedoheptulose 1,7-bisphosphate. Sedoheptulose 1,7-bisphosphate <=> Glycerone phosphate + D-Erythrose 4-phosphate (R01829, EC 4.1.2.13). Catalysed by fructose-bisphosphate aldolase, class II: Fba.
9. From the product of step 7: D-Erythrose 4-phosphate + D-Fructose 6-phosphate <=> Sedoheptulose 7-phosphate + D-Glyceraldehyde 3-phosphate. Reaction R08575 (MipB), as in step 2 of reaction sequence 1.
10. From the product of step 8: Sedoheptulose 1,7-bisphosphate <=> Sedoheptulose 7-phosphate. Reaction R01845. No gene is listed for this step.
11. Sedoheptulose 7-phosphate + D-Glyceraldehyde 3-phosphate <=> D-Ribose 5-phosphate + D-Xylulose 5-phosphate. Reaction R01641 (TktA), as in step 3 of reaction sequence 1.
12. D-Ribose 5-phosphate <=> D-Ribulose 5-phosphate. Reaction R01056 (RpiB), as in step 5 of reaction sequence 1.
13. From the product of step 11: D-Xylulose 5-phosphate <=> D-Ribulose 5-phosphate. Reaction R01529 (Rpe, Rpe2), as in step 4 of reaction sequence 1.
14. D-Ribulose 5-phosphate <=> D-Ribulose 1,5-bisphosphate. Reaction R01523. No gene is listed for this step.

## Reaction sequence 5 (genes listed for only part of it)
1. CO2 <=> CO. CO + H2O + 2 Oxidized ferredoxin <=> CO2 + 2 Reduced ferredoxin + 2 H+ (R07157, EC 1.2.7.4). Catalysed by anaerobic carbon-monoxide dehydrogenase iron sulfur subunit: HybA (TTE1707); anaerobic carbon-monoxide dehydrogenase catalytic subunit: TTE1708.
2. From the substrate of step 1: CO2 <=> Formate. Reaction R00134 or R12754. No gene is listed for this step.
3. Formate + Tetrahydrofolate <=> 10-Formyltetrahydrofolate. Tetrahydrofolate + Formate + ATP <=> ADP + Orthophosphate + 10-Formyltetrahydrofolate (R00943, EC 6.3.4.3). Catalysed by formate--tetrahydrofolate ligase: MIS1 (TTE2391).
4. 10-Formyltetrahydrofolate <=> 5,10-Methenyltetrahydrofolate. 5,10-Methenyltetrahydrofolate + H2O <=> 10-Formyltetrahydrofolate + H+ (R01655, EC 3.5.4.9). Catalysed by methylenetetrahydrofolate dehydrogenase (NADP+) / methenyltetrahydrofolate cyclohydrolase: FolD (TTE1293).
5. 5,10-Methenyltetrahydrofolate <=> 5,10-Methylenetetrahydrofolate. 5,10-Methylenetetrahydrofolate + NADP+ <=> 5,10-Methenyltetrahydrofolate + NADPH (R01220, EC 1.5.1.5). Catalysed by methylenetetrahydrofolate dehydrogenase (NADP+) / methenyltetrahydrofolate cyclohydrolase: FolD.
6. 5,10-Methylenetetrahydrofolate <=> 5-Methyltetrahydrofolate. 5-Methyltetrahydrofolate + NAD+ <=> 5,10-Methylenetetrahydrofolate + NADH + H+ (R07168, EC 1.5.1.54). Catalysed by methylenetetrahydrofolate reductase (NADH): MetF (TTE1804).
7. CO + 5-Methyltetrahydrofolate <=> Tetrahydrofolate + Acetyl-CoA. Reaction R02289 then R08433 or R10243. No gene is listed for this step.

## Further reactions
  (S)-Methylmalonyl-CoA <=> (R)-Methylmalonyl-CoA. (R)-Methylmalonyl-CoA <=> (S)-Methylmalonyl-CoA (R02765, EC 5.1.99.1). Catalysed by methylmalonyl-CoA/ethylmalonyl-CoA epimerase: GloA2 (TTE1219), GloA3 (TTE2386).
  (R)-Methylmalonyl-CoA <=> Succinyl-CoA (R00833, EC 5.4.99.2). Catalysed by methylmalonyl-CoA mutase, N-terminal domain: Sbm (TTE1217), Sbm5 (TTE2389); methylmalonyl-CoA mutase, C-terminal domain: Sbm2 (TTE1218), Sbm4 (TTE2388).
  Fumarate <=> (S)-Malate. (S)-Malate <=> Fumarate + H2O (R01082, EC 4.2.1.2). Catalysed by fumarate hydratase subunit alpha: TtdA (TTE0075); fumarate hydratase subunit beta: FumA (TTE0076).
  Acetoacetyl-CoA <=> Acetyl-CoA. 2 Acetyl-CoA <=> CoA + Acetoacetyl-CoA (R00238, EC 2.3.1.9). Catalysed by acetyl-CoA C-acetyltransferase: PaaJ (TTE0549).
  Acetyl-CoA <=> Pyruvate. 2 Reduced ferredoxin + Acetyl-CoA + CO2 + 2 H+ <=> 2 Oxidized ferredoxin + Pyruvate + CoA (R01196, EC 1.2.7.1, 1.2.7.11). Catalysed by 2-oxoglutarate/2-oxoacid ferredoxin oxidoreductase subunit alpha: PorA2 (TTE0961), PorA3 (TTE1209), PorA4 (TTE1340), PorA6 (TTE2198); 2-oxoglutarate/2-oxoacid ferredoxin oxidoreductase subunit beta: PorB (TTE0960), PorB2 (TTE1210), PorB3 (TTE1341); pyruvate-ferredoxin/flavodoxin oxidoreductase: PorA (TTE0445).
  Acetyl-CoA <=> Pyruvate. Pyruvate + CoA + Oxidized flavodoxin <=> Acetyl-CoA + CO2 + Reduced flavodoxin (R10866, EC 1.2.8.1). Catalysed by pyruvate-ferredoxin/flavodoxin oxidoreductase: PorA.
  Pyruvate <=> Phosphoenolpyruvate. ATP + Pyruvate + H2O <=> AMP + Phosphoenolpyruvate + Orthophosphate (R00199, EC 2.7.9.2). Catalysed by pyruvate, water dikinase: PpsA (TTE0164).
  Pyruvate <=> Phosphoenolpyruvate. ATP + Pyruvate + Orthophosphate <=> AMP + Phosphoenolpyruvate + Diphosphate (R00206, EC 2.7.9.1). Catalysed by pyruvate, orthophosphate dikinase: PpsA2 (TTE0981).
  Succinyl-CoA <=> 2-Oxoglutarate. 2 Reduced ferredoxin + Succinyl-CoA + CO2 + 2 H+ <=> 2 Oxidized ferredoxin + 2-Oxoglutarate + CoA (R01197, EC 1.2.7.11, 1.2.7.3). Catalysed by 2-oxoglutarate/2-oxoacid ferredoxin oxidoreductase subunit alpha: PorA2, PorA3, PorA4, PorA6; 2-oxoglutarate/2-oxoacid ferredoxin oxidoreductase subunit beta: PorB, PorB2, PorB3; 2-oxoglutarate ferredoxin oxidoreductase subunit delta: TTE1216, NapF3 (TTE1339), NapF4 (TTE1605), TTE2199; 2-oxoglutarate ferredoxin oxidoreductase subunit gamma: PorG (TTE1211), PorG2 (TTE1342).
  2-Oxoglutarate <=> Isocitrate. Isocitrate + NADP+ <=> 2-Oxoglutarate + CO2 + NADPH + H+ (R00267, EC 1.1.1.42). Catalysed by isocitrate dehydrogenase: Icd (TTE0387).
  Isocitrate <=> cis-Aconitate. Isocitrate <=> cis-Aconitate + H2O (R01900, EC 4.2.1.3). Catalysed by aconitate hydratase: AcnA (TTE0473).
  cis-Aconitate <=> Citrate. Citrate <=> cis-Aconitate + H2O (R01325, EC 4.2.1.3). Catalysed by aconitate hydratase: AcnA.
  (R)-3-Hydroxybutanoyl-CoA <=> Crotonoyl-CoA. (R)-3-Hydroxybutanoyl-CoA <=> Crotonoyl-CoA + H2O (R03027, EC 4.2.1.55). Catalysed by 3-hydroxybutyryl-CoA dehydratase: MaoC (TTE0551).
  (2S)-Ethylmalonyl-CoA <=> (2R)-Ethylmalonyl-CoA (R09979, EC 5.1.99.1). Catalysed by methylmalonyl-CoA/ethylmalonyl-CoA epimerase: GloA2, GloA3.
  Isocitrate <=> Oxalosuccinate. Isocitrate + NADP+ <=> Oxalosuccinate + NADPH + H+ (R01899, EC 1.1.1.42). Catalysed by isocitrate dehydrogenase: Icd.
  Oxalosuccinate <=> 2-Oxoglutarate. Oxalosuccinate <=> 2-Oxoglutarate + CO2 (R00268, EC 1.1.1.42). Catalysed by isocitrate dehydrogenase: Icd.
  2-Oxoglutarate <=> L-Glutamate. L-Glutamate + NADP+ + H2O <=> 2-Oxoglutarate + Ammonia + NADPH + H+ (R00248, EC 1.4.1.13). Catalysed by glutamate synthase (NADPH) small chain: GltD (TTE0567), GltD2 (TTE0693).
  Glycine <=> L-Serine. 5,10-Methylenetetrahydrofolate + Glycine + H2O <=> Tetrahydrofolate + L-Serine (R00945, EC 2.1.2.1). Catalysed by glycine hydroxymethyltransferase: GlyA (TTE2130).
  Hydroxypyruvate <=> D-Glycerate. D-Glycerate + NAD+ <=> Hydroxypyruvate + NADH + H+ (R01388, EC 1.1.1.26). Catalysed by glyoxylate reductase: LdhA2 (TTE1946).
  D-Glycerate <=> 2-Phospho-D-glycerate. D-Glycerate + ATP <=> 2-Phospho-D-glycerate + ADP (R08572, EC 2.7.1.165). Catalysed by glycerate 2-kinase: TTE2616.
  2-Phospho-D-glycerate <=> Phosphoenolpyruvate. 2-Phospho-D-glycerate <=> Phosphoenolpyruvate + H2O (R00658, EC 4.2.1.11). Catalysed by enolase 1/2/3: Eno (TTE1759).
  (3S)-3-Hydroxyadipyl-CoA <=> 3-Oxoadipyl-CoA. (3S)-3-Hydroxyadipyl-CoA + NAD+ <=> 3-Oxoadipyl-CoA + NADH + H+ (R06941, EC 1.1.1.157). Catalysed by 3-hydroxybutyryl-CoA dehydrogenase: FadB (TTE0548).
  CO2 <=> Formylmethanofuran. Formylmethanofuran + 2 Oxidized ferredoxin + H2O <=> Methanofuran + 2 Reduced ferredoxin + CO2 + 2 H+ (R03015, EC 1.2.7.12). Catalysed by formylmethanofuran dehydrogenase subunit E: TTE1865.
  Cadaverine <=> 5-Aminopentanal. Cadaverine + 2-Oxoglutarate <=> 5-Aminopentanal + L-Glutamate (R12214, EC 2.6.1.82). Catalysed by putrescine aminotransferase: ArgD (TTE2339).
  (2R)-O-Phospho-3-sulfolactate <=> (2R)-3-Sulfolactate. (2R)-O-Phospho-3-sulfolactate + H2O <=> (2R)-3-Sulfolactate + Orthophosphate (R05789, EC 3.1.3.71). Catalysed by 2-phosphosulfolactate phosphatase: TTE1972.
  L-Aspartate <=> 4-Phospho-L-aspartate. ATP + L-Aspartate <=> ADP + 4-Phospho-L-aspartate (R00480, EC 2.7.2.4). Catalysed by aspartate kinase: LysC (TTE1382).
  4-Phospho-L-aspartate <=> L-Aspartate 4-semialdehyde. L-Aspartate 4-semialdehyde + Orthophosphate + NADP+ <=> 4-Phospho-L-aspartate + NADPH + H+ (R02291, EC 1.2.1.11). Catalysed by aspartate-semialdehyde dehydrogenase: Asd (TTE0833).
  Ascorbate <=> L-Ascorbate 6-phosphate. Protein N(pi)-phospho-L-histidine + Ascorbate <=> Protein histidine + L-Ascorbate 6-phosphate (R07671, EC 2.7.1.194). Catalysed by ascorbate PTS system EIIB component: SgaB (TTE0305); ascorbate PTS system EIIC component: SgaT (TTE0304).
  D-Galacturonate <=> D-Tagaturonate (R01983, EC 5.3.1.12). Catalysed by glucuronate isomerase: UxaC (TTE1939).
  D-Fructose 6-phosphate <=> D-Fructose 1,6-bisphosphate. ATP + D-Fructose 6-phosphate <=> ADP + D-Fructose 1,6-bisphosphate (R00756, EC 2.7.1.11). Catalysed by 6-phosphofructokinase 1: PfkA (TTE1816).
  Oxaloacetate <=> Phosphoenolpyruvate. ATP + Oxaloacetate <=> ADP + Phosphoenolpyruvate + CO2 (R00341, EC 4.1.1.49). Catalysed by phosphoenolpyruvate carboxykinase (ATP): PckA (TTE1783).
  Glycolate <=> Glyoxylate. Glycolate + NAD+ <=> Glyoxylate + NADH + H+ (R00717, EC 1.1.1.26). Catalysed by glyoxylate reductase: LdhA2.
  Pyruvate <=> Phosphoenolpyruvate. ATP + Pyruvate <=> ADP + Phosphoenolpyruvate (R00200, EC 2.7.1.40). Catalysed by pyruvate kinase: PykF (TTE1815).
  Pyruvate <=> Acetyl-CoA. Pyruvate + CoA + NAD+ <=> Acetyl-CoA + CO2 + NADH + H+ (R00209, EC 1.2.1.104). Catalysed by dihydrolipoyl dehydrogenase: Lpd (TTE0088), Lpd2 (TTE1674); pyruvate dehydrogenase E2 component (dihydrolipoyllysine-residue acetyltransferase): AceF (TTE0188), AceF2 (TTE0690), AceF3 (TTE1668).
  (S)-3-Hydroxybutanoyl-CoA <=> Acetoacetyl-CoA. (S)-3-Hydroxybutanoyl-CoA + NADP+ <=> Acetoacetyl-CoA + NADPH + H+ (R01976, EC 1.1.1.157). Catalysed by 3-hydroxybutyryl-CoA dehydrogenase: FadB.
  L-Glutamate <=> L-Glutamine. 2 L-Glutamate + NADP+ <=> L-Glutamine + 2-Oxoglutarate + NADPH + H+ (R00114, EC 1.4.1.13). Catalysed by glutamate synthase (NADPH) small chain: GltD, GltD2.
  L-Glutamate <=> 2-Oxoglutarate. L-Glutamate + NAD+ + H2O <=> 2-Oxoglutarate + Ammonia + NADH + H+ (R00243, EC 1.4.1.2). Catalysed by glutamate dehydrogenase: GdhA (TTE1205), GdhA2 (TTE1344).
  2-Oxoglutarate <=> Succinyl-CoA. 2-Oxoglutarate + CoA + NAD+ <=> Succinyl-CoA + CO2 + NADH + H+ (R08549, EC 1.2.1.105). Catalysed by dihydrolipoyl dehydrogenase: Lpd, Lpd2.
  L-Glutamate <=> L-Glutamyl-tRNA(Glu). tRNA(Glu) + L-Glutamate + ATP <=> L-Glutamyl-tRNA(Glu) + Diphosphate + AMP (R05578, EC 6.1.1.17). Catalysed by glutamyl-tRNA synthetase: GlnS (TTE0929).
  3-Phospho-D-glycerate <=> 3-Phosphonooxypyruvate. 3-Phospho-D-glycerate + NAD+ <=> 3-Phosphonooxypyruvate + NADH + H+ (R01513, EC 1.1.1.95). Catalysed by D-3-phosphoglycerate dehydrogenase / 2-oxoglutarate reductase: SerA2 (TTE2613).
  Glycerone phosphate <=> Methylglyoxal. Glycerone phosphate <=> Methylglyoxal + Orthophosphate (R01016, EC 4.2.3.3). Catalysed by methylglyoxal synthase: MgsA (TTE0906).
  D-Ribose 5-phosphate <=> 5-Phospho-alpha-D-ribose 1-diphosphate. ATP + D-Ribose 5-phosphate <=> AMP + 5-Phospho-alpha-D-ribose 1-diphosphate (R01049, EC 2.7.6.1). Catalysed by ribose-phosphate pyrophosphokinase: PrsA (TTE2571).
  Glutaconyl-1-CoA <=> Crotonoyl-CoA. Glutaconyl-1-CoA <=> Crotonoyl-CoA + CO2 (R03028, EC 1.3.8.6, 7.2.4.5). Catalysed by carboxybiotin decarboxylase: OadB (TTE0252), OadB2 (TTE1215), OadB3 (TTE1798); glutaconyl-CoA/methylmalonyl-CoA decarboxylase subunit gamma: AccB (TTE1222), AccB2 (TTE2383); glutaconyl-CoA/methylmalonyl-CoA decarboxylase subunit delta: TTE1221, TTE2384.
  L-Serine <=> O-Acetyl-L-serine. L-Serine + Acetyl-CoA <=> O-Acetyl-L-serine + CoA (R00586, EC 2.3.1.30). Catalysed by serine O-acetyltransferase: CysE (TTE2316).
  Hydrogen sulfide + O-Acetyl-L-serine <=> Acetate + L-Cysteine. O-Acetyl-L-serine + Hydrogen sulfide <=> L-Cysteine + Acetate (R00897, EC 2.5.1.47). Catalysed by cysteine synthase: CysK (TTE1134), CysK2 (TTE2478).
  L-Serine <=> 5,10-Methylenetetrahydromethanopterin. L-Serine + 5,6,7,8-Tetrahydromethanopterin <=> 5,10-Methylenetetrahydromethanopterin + Glycine + H2O (R09099, EC 2.1.2.1). Catalysed by glycine hydroxymethyltransferase: GlyA.
  2-Phospho-D-glycerate <=> 3-Phospho-D-glycerate (R01518, EC 5.4.2.11). Catalysed by 2,3-bisphosphoglycerate-dependent phosphoglycerate mutase: GpmA (TTE2487).
  alpha-D-Glucose 6-phosphate <=> beta-D-Fructose 6-phosphate (R02740, EC 5.3.1.9). Catalysed by glucose-6-phosphate isomerase: Pgi.
  Formylmethanofuran <=> Formate. Formylmethanofuran + H2O <=> Formate + Methanofuran (R08060, EC 1.2.7.12). Catalysed by formylmethanofuran dehydrogenase subunit E: TTE1865.
  D-Gluconic acid <=> 6-Phospho-D-gluconate. ATP + D-Gluconic acid <=> ADP + 6-Phospho-D-gluconate (R01737, EC 2.7.1.12). Catalysed by gluconokinase: XylB (TTE1942).
  L-Aspartate 4-semialdehyde <=> (2S,4S)-4-Hydroxy-2,3,4,5-tetrahydrodipicolinate. L-Aspartate 4-semialdehyde + Pyruvate <=> (2S,4S)-4-Hydroxy-2,3,4,5-tetrahydrodipicolinate + H2O (R10147, EC 4.3.3.7). Catalysed by 4-hydroxy-tetrahydrodipicolinate synthase: DapA (TTE0832).
  D-Tagaturonate <=> D-Fructuronate (R11624, EC 5.1.2.7). Catalysed by tagaturonate epimerase: TTE1944.
  Ammonia <=> L-Glutamine. ATP + L-Glutamate + Ammonia <=> ADP + Orthophosphate + L-Glutamine (R00253, EC 6.3.1.2). Catalysed by glutamine synthetase: GlnA (TTE0821).
  Acrylic acid <=> Acrylamide. Acrylic acid + Ammonia <=> Acrylamide + H2O (R05551, EC 3.5.1.4). Catalysed by amidase: TTE1919.
  3'-Phosphoadenylyl sulfate <=> Adenylyl sulfate. 3'-Phosphoadenylyl sulfate + H2O <=> Adenylyl sulfate + Orthophosphate (R00508, EC 3.1.3.7). Catalysed by bifunctional oligoribonuclease and PAP phosphatase NrnA: TTE1391.
  O-Succinyl-L-homoserine + Hydrogen sulfide <=> L-Homocysteine + Succinate (R01288, EC 2.5.1.48). Catalysed by cystathionine gamma-synthase: MetC2 (TTE1574).
  Carbamoyl phosphate <=> Ammonia + CO2. ATP + Ammonia + HCO3- <=> ADP + Carbamoyl phosphate + H2O (R00150, EC 2.7.2.2). Catalysed by carbamate kinase: ArcC (TTE0533).
  D-Glucose 1-phosphate <=> UDP-glucose. UTP + D-Glucose 1-phosphate <=> Diphosphate + UDP-glucose (R00289, EC 2.7.7.9). Catalysed by UTP--glucose-1-phosphate uridylyltransferase: GalU (TTE0732).
  O-Phospho-L-serine <=> L-Serine. O-Phospho-L-serine + H2O <=> L-Serine + Orthophosphate (R00582, EC 3.1.3.3). Catalysed by phosphoserine phosphatase: GpmB (TTE1346).
  Ethanol <=> Acetaldehyde. Ethanol + NAD+ <=> Acetaldehyde + NADH + H+ (R00754, EC 1.1.1.1). Catalysed by alcohol dehydrogenase: EutG (TTE0696).
  D-Fructose 1-phosphate <=> Glycerone phosphate. D-Fructose 1-phosphate <=> Glycerone phosphate + D-Glyceraldehyde (R02568, EC 4.1.2.13). Catalysed by fructose 1,6-bisphosphate aldolase/phosphatase: TTE0285; fructose-bisphosphate aldolase, class II: Fba.
  beta-D-Glucose <=> beta-D-Glucose 6-phosphate. ATP + beta-D-Glucose <=> ADP + beta-D-Glucose 6-phosphate (R01600, EC 2.7.1.2). Catalysed by glucokinase: NagC (TTE0090), NagC2 (TTE0761), NagC4 (TTE1961), NagC5 (TTE2418).
  alpha-D-Glucose <=> alpha-D-Glucose 6-phosphate. ATP + alpha-D-Glucose <=> ADP + alpha-D-Glucose 6-phosphate (R01786, EC 2.7.1.2). Catalysed by glucokinase: NagC, NagC2, NagC4, NagC5.
  D-Glucose 1-phosphate <=> alpha-D-Glucose 6-phosphate (R00959, EC 5.4.2.2). Catalysed by phosphoglucomutase: CpsG3 (TTE2704); phosphomannomutase / phosphoglucomutase: CpsG (TTE0731).
  Butanoyl-CoA <=> Crotonoyl-CoA. Butanoyl-CoA + FAD <=> FADH2 + Crotonoyl-CoA (R01175, EC 1.3.8.1). Catalysed by butyryl-CoA dehydrogenase: CaiA (TTE0545).
  Benzoyl phosphate <=> Benzoate. Benzoyl phosphate + H2O <=> Benzoate + Orthophosphate (R01421, EC 3.6.1.7). Catalysed by acylphosphatase: AcyP (TTE1765).
  D-Glucuronate <=> D-Fructuronate (R01482, EC 5.3.1.12). Catalysed by glucuronate isomerase: UxaC.
  L-Homoserine <=> O-Phospho-L-homoserine. ATP + L-Homoserine <=> ADP + O-Phospho-L-homoserine (R01771, EC 2.7.1.39). Catalysed by homoserine kinase: ThrB (TTE2618).
  O-Phospho-L-homoserine <=> L-Threonine. O-Phospho-L-homoserine + H2O <=> L-Threonine + Orthophosphate (R01466, EC 4.2.3.1). Catalysed by threonine synthase: ThrC2 (TTE2619).
  L-Threonine <=> Glycine. L-Threonine <=> Glycine + Acetaldehyde (R00751, EC 4.1.2.48). Catalysed by threonine aldolase: Gly1 (TTE0267).
  L-Homoserine <=> L-Aspartate 4-semialdehyde. L-Homoserine + NAD+ <=> L-Aspartate 4-semialdehyde + NADH + H+ (R01773, EC 1.1.1.3). Catalysed by homoserine dehydrogenase: ThrA (TTE2152), ThrA2 (TTE2620).
  L-Homoserine <=> L-Aspartate 4-semialdehyde. L-Homoserine + NADP+ <=> L-Aspartate 4-semialdehyde + NADPH + H+ (R01775, EC 1.1.1.3). Catalysed by homoserine dehydrogenase: ThrA, ThrA2.
  D-Mannonate <=> D-Fructuronate. D-Mannonate + NAD+ <=> D-Fructuronate + NADH + H+ (R02454, EC 1.1.1.57). Catalysed by fructuronate reductase: MtlD2 (TTE1940).
  N-Succinyl-LL-2,6-diaminoheptanedioate <=> LL-2,6-Diaminoheptanedioate. N-Succinyl-LL-2,6-diaminoheptanedioate + H2O <=> Succinate + LL-2,6-Diaminoheptanedioate (R02734, EC 3.5.1.18). Catalysed by succinyl-diaminopimelate desuccinylase: ArgE2 (TTE1746).
  LL-2,6-Diaminoheptanedioate <=> meso-2,6-Diaminoheptanedioate (R02735, EC 5.1.1.7). Catalysed by diaminopimelate epimerase: DapF (TTE1514).
  meso-2,6-Diaminoheptanedioate <=> L-Lysine. meso-2,6-Diaminoheptanedioate <=> L-Lysine + CO2 (R00451, EC 4.1.1.20). Catalysed by diaminopimelate decarboxylase: LysA (TTE0210), LysA2 (TTE1981).
  L-Fuculose 1-phosphate <=> (S)-Lactaldehyde + Glycerone phosphate. L-Fuculose 1-phosphate <=> Glycerone phosphate + (S)-Lactaldehyde (R02262, EC 4.1.2.17). Catalysed by L-fuculose-phosphate aldolase: AraD (TTE1592).
  D-Fructose <=> D-Fructose 1-phosphate. Protein N(pi)-phospho-L-histidine + D-Fructose <=> Protein histidine + D-Fructose 1-phosphate (R03232, EC 2.7.1.202). Catalysed by fructose PTS system EIIBC or EIIC component: FruA (TTE2585).
  D-Allose 6-phosphate <=> D-Allulose 6-phosphate (R09030, EC 5.3.1.6). Catalysed by ribose 5-phosphate isomerase B: RpiB.
  2,3,4,5-Tetrahydrodipicolinate <=> (2S,4S)-4-Hydroxy-2,3,4,5-tetrahydrodipicolinate. 2,3,4,5-Tetrahydrodipicolinate + NAD+ + H2O <=> (2S,4S)-4-Hydroxy-2,3,4,5-tetrahydrodipicolinate + NADH + H+ (R04198, EC 1.17.1.8). Catalysed by 4-hydroxy-tetrahydrodipicolinate reductase: DapB (TTE0831).
  2,3,4,5-Tetrahydrodipicolinate <=> (2S,4S)-4-Hydroxy-2,3,4,5-tetrahydrodipicolinate. 2,3,4,5-Tetrahydrodipicolinate + NADP+ + H2O <=> (2S,4S)-4-Hydroxy-2,3,4,5-tetrahydrodipicolinate + NADPH + H+ (R04199, EC 1.17.1.8). Catalysed by 4-hydroxy-tetrahydrodipicolinate reductase: DapB.
  2,3,4,5-Tetrahydrodipicolinate <=> N-Succinyl-2-L-amino-6-oxoheptanedioate. Succinyl-CoA + 2,3,4,5-Tetrahydrodipicolinate + H2O <=> CoA + N-Succinyl-2-L-amino-6-oxoheptanedioate (R04365, EC 2.3.1.117). Catalysed by 2,3,4,5-tetrahydropyridine-2,6-dicarboxylate N-succinyltransferase: DapD (TTE0830).
  N-Succinyl-LL-2,6-diaminoheptanedioate <=> N-Succinyl-2-L-amino-6-oxoheptanedioate. N-Succinyl-LL-2,6-diaminoheptanedioate + 2-Oxoglutarate <=> N-Succinyl-2-L-amino-6-oxoheptanedioate + L-Glutamate (R04475, EC 2.6.1.17). Catalysed by acetylornithine/N-succinyldiaminopimelate aminotransferase: ArgD2 (TTE2495).
  trans-3-Chloro-2-propene-1-ol <=> trans-3-Chloroallyl aldehyde. trans-3-Chloro-2-propene-1-ol + NAD+ <=> trans-3-Chloroallyl aldehyde + NADH + H+ (R05233, EC 1.1.1.1). Catalysed by alcohol dehydrogenase: EutG.
  cis-3-Chloro-2-propene-1-ol <=> cis-3-Chloroallyl aldehyde. cis-3-Chloro-2-propene-1-ol + NAD+ <=> cis-3-Chloroallyl aldehyde + NADH + H+ (R05234, EC 1.1.1.1). Catalysed by alcohol dehydrogenase: EutG.
  1-Hydroxymethylnaphthalene <=> 1-Naphthaldehyde. 1-Hydroxymethylnaphthalene + NAD+ <=> 1-Naphthaldehyde + NADH + H+ (R06917, EC 1.1.1.1). Catalysed by alcohol dehydrogenase: EutG.
  (2-Naphthyl)methanol <=> 2-Naphthaldehyde. (2-Naphthyl)methanol + NAD+ <=> 2-Naphthaldehyde + NADH + H+ (R06927, EC 1.1.1.1). Catalysed by alcohol dehydrogenase: EutG.
  2-Phenylacetamide <=> Phenylacetic acid. 2-Phenylacetamide + H2O <=> Phenylacetic acid + Ammonia (R02540, EC 3.5.1.4). Catalysed by amidase: TTE1919.
  3-Hydroxy-5-oxohexanoate <=> 3-Hydroxy-5-oxohexanoyl-CoA. 3-Hydroxy-5-oxohexanoate + Acetyl-CoA <=> 3-Hydroxy-5-oxohexanoyl-CoA + Acetate (R07832, EC 2.8.3.8). Catalysed by acetate CoA/acetoacetate CoA-transferase alpha subunit: AtoD (TTE0720); acetate CoA/acetoacetate CoA-transferase beta subunit: AtoA (TTE0721).
  Benzamide <=> Benzoate. Benzamide + H2O <=> Benzoate + Ammonia (R05590, EC 3.5.1.4). Catalysed by amidase: TTE1919.
  2,4-Diamino-6-nitrotoluene <=> 2,4-Diamino-6-hydroxylaminotoluene (R08034, EC 1.2.7.4). Catalysed by anaerobic carbon-monoxide dehydrogenase iron sulfur subunit: HybA; anaerobic carbon-monoxide dehydrogenase catalytic subunit: TTE1708.
  2-Amino-2-deoxy-D-gluconate <=> D-Glucosaminate-6-phosphate. 2-Amino-2-deoxy-D-gluconate + Protein N(pi)-phospho-L-histidine <=> D-Glucosaminate-6-phosphate + Protein histidine (R10407, EC 2.7.1.203). Catalysed by D-glucosaminate PTS system EIIB component: TTE0193.

This pathway is Microbial metabolism in diverse environments - Caldanaerobacter subterraneus subsp. tengcongensis.
KEGG pathway tte01120
Class: Pathway map

## Modules complete in this genome
  Pentose phosphate pathway, non-oxidative phase, fructose-6P => ribose-5P (M00007)
  Phosphate acetyltransferase-acetate kinase pathway, acetyl-CoA => acetate (M00579)
